One subsystem of Path2Models BMID000000140214, a genome-scale metabolic model of Sulfurihydrogenibium azorense (strain Az-Fu1 / DSM 15241 / OCM 825): 1 reaction and 4 genes.
The model assigns no subsystems; reactions are grouped by the KEGG pathway of their KEGG reaction, so a group may be only a fragment of its pathway. Arrows are two-way because the pipeline did not curate directions.

- H(+) + malonyl-CoA(5-) + ADP + phosphate <=> acetyl-CoA(4-) + ATP + bicarbonate in the intracellular. Acetyl-CoA:carbon-dioxide ligase (ADP-forming) (EC 6.4.1.2), encoded by SULAZ_0300 or SULAZ_0421 or SULAZ_0507 or SULAZ_1074. KEGG R00742.

Genes: SULAZ_0300, SULAZ_0421, SULAZ_0507, SULAZ_1074

Subsystem: Aflatoxin biosynthesis